RNA degradation - Aeromonas hydrophila YL17
KEGG pathway ahd03018
Organism: Aeromonas hydrophila YL17 (Prokaryotes > Bacteria > other Gammaproteobacteria > Aeromonas)
Projected from a reference pathway through KEGG orthologs, so not all of it need apply to this organism.
Class: Genetic Information Processing > Folding, sorting and degradation

Genes
  AI20_15975: RNA pyrophosphohydrolase [K08311; EC 3.6.1.-]
  AI20_08220: ribonuclease [K08300; EC 3.1.26.12]
  AI20_19045: RNA helicase [K03732; EC 5.6.2.7]
  eno (AI20_15140): enolase [K01689; EC 4.2.1.11]
  AI20_02875: polyribonucleotide nucleotidyltransferase [K00962; EC 2.7.7.8]
  AI20_08750: RNA helicase [K11927; EC 5.6.2.7]
  AI20_09030: ATP-dependent RNA helicase RhlE [K11927; EC 5.6.2.7]
  AI20_15540: DEAD/DEAH box helicase [K11927; EC 5.6.2.7]
  AI20_05865: RNA helicase [K11927; EC 5.6.2.7]
  AI20_16170: DEAD/DEAH box helicase [K11927; EC 5.6.2.7]
  AI20_15820: exoribonuclease R [K12573; EC 3.1.13.1]
  AI20_06220: RNA helicase [K05592; EC 5.6.2.7]
  AI20_20380: ATP-dependent DNA helicase RecQ [K03654; EC 5.6.2.4]
  AI20_09185: recombinase RecQ [K03654; EC 5.6.2.4]
  rho (AI20_19035): transcription termination factor Rho [K03628]
  AI20_08905: ATP-dependent 6-phosphofructokinase [K00850; EC 2.7.1.11]
  dnaK (AI20_04505): molecular chaperone DnaK [K04043]
  groEL (AI20_14945): molecular chaperone GroEL [K04077; EC 5.6.1.7]
  AI20_00220: RNA-binding protein hfq [K03666]
  AI20_14625: RNA chaperone Hfq [K03666]
  AI20_05195: RNA degradosome polyphosphate kinase [K00937; EC 2.7.4.1]
  AI20_10735: polyphosphate kinase [K22468; EC 2.7.4.34]
  pcnB (AI20_01680): poly(A) polymerase I [K00970; EC 2.7.7.19]
